blankName (saracardoso/Metabolic_Models): Vitamin B6 metabolism
Organism: Homo sapiens
11 reactions and 8 genes.

1. MAR04064, EC 3.1.3.74
   H2O + pyridoxal-phosphate → Pi + pyridoxal  (cytosol)
   Genes: SH3BP1 or ENSG00000100101 or PHOSPHO2 or KLHL23 or PDXP
   Evidence: PMID 1322411, 14522954 Closed in the default model.

2. MAR04065, EC 2.7.1.35
   ATP + pyridoxal → ADP + H+ + pyridoxal-phosphate  (cytosol)
   Genes: PDXK
   Evidence: PMID 6088736

3. MAR04071, EC 1.1.3.12, 1.4.3.5
   H2O2 + pyridoxal ⇌ O2 + pyridoxine  (cytosol)
   Genes: PNPO
   Evidence: PMID 6088736, 9601034

4. MAR04066, EC 2.7.1.35
   ATP + pyridoxine → ADP + H+ + pyridoxine-phosphate  (cytosol)
   Genes: PDXK
   Evidence: PMID 6088736

5. MAR04067, EC 1.4.3.5
   O2 + pyridoxine-phosphate → H2O2 + pyridoxal-phosphate  (cytosol)
   Genes: PNPO
   Evidence: PMID 6088736, 9601034

6. MAR08725, EC 3.1.3.74
   H2O + pyridoxine-phosphate → Pi + pyridoxine  (cytosol)
   Genes: PHOSPHO2 or PDXP Closed in the default model.

7. MAR08102, EC 1.2.3.1
   H2O + O2 + pyridoxal → 4-pyridoxate + H2O2  (cytosol)
   Genes: AOX1

8. MAR04068, EC 2.7.1.35
   ATP + pyridoxamine → ADP + H+ + pyridoxamine-phosphate  (cytosol)
   Genes: PDXK
   Evidence: PMID 6088736

9. MAR04069, EC 1.4.3.5
   H2O + O2 + pyridoxamine-phosphate → H+ + H2O2 + NH3 + pyridoxal-phosphate  (cytosol)
   Genes: PNPO
   Evidence: PMID 6088736, 9601034

10. MAR08724, EC 3.1.3.74
   H2O + pyridoxamine-phosphate → Pi + pyridoxamine  (cytosol)
   Genes: PHOSPHO2 or PDXP Closed in the default model.

11. MAR04070, EC 1.4.3.5
   H2O + O2 + pyridoxamine → H+ + H2O2 + NH3 + pyridoxal  (cytosol)
   Genes: PNPO
   Evidence: PMID 6088736, 9601034

Genes: SH3BP1, ENSG00000100101, PHOSPHO2, KLHL23, PDXP, PDXK, PNPO, AOX1